One subsystem of AGORA 1.03 Staphylococcus arlettae CVD059, a genome-scale metabolic model of Staphylococcus arlettae CVD059: 6 reactions and 2 genes.

1. Alpha-galactosidase (EC 3.2.1.22)
   Water + mannotriose (beta-1,4) <-> D-Galactose + Melibiose  (cytosol)
   Genes: g.25560.CDS.115

2. a-galactosidase (stachyose)
   Water + Stachyose <-> D-Galactose + Raffinose  (cytosol)
   Genes: g.25560.CDS.115

3. Raffinose galactohydrolase, EC 3.2.1, 3.2.1.22
   Water + Raffinose -> D-Galactose + Sucrose  (cytosol)
   Genes: g.25560.CDS.115

4. sucrose hydrolyzing enzyme, EC 2.4.1.10, 2.4.1.4, 2.4.1.9
   Water + Sucrose -> D-Fructose + D-glucose  (cytosol)

5. raffinose hydrolyzing enzyme, EC 3.2.1.26
   Water + Raffinose -> D-Fructose + Melibiose  (cytosol)
   Genes: g.25560.CDS.956

6. a-galactosidase (melibiose), EC 3.2.1.22
   Water + Melibiose -> D-Galactose + D-glucose  (cytosol)
   Genes: g.25560.CDS.115

Subsystem: Plant polysaccharide degradation